Path2Models BMID000000141760: Biosynthesis of vancomycin group antibiotics
Organism: Escherichia coli (strain ATCC 8739 / DSM 1576 / Crooks)
1 reaction and 4 genes.
The model assigns no subsystems; reactions are grouped by the KEGG pathway of their KEGG reaction, so a group may be only a fragment of its pathway. Arrows are two-way because the pipeline did not curate directions.

reaction | equation | compartment | EC | gene rule | PMID
MNXR5009_i: dTDPglucose 4,6-hydro-lyase | H2O + dTDP-4-dehydro-6-deoxy-alpha-D-glucose <-> dTDP-alpha-D-glucose | intracellular | 4.2.1.46 | EcolC_1601 or EcolC_4215 or MetaCyc_GI3G_1639_MONOMER or MetaCyc_GI3G_4326_MONOMER | -